One subsystem of Generated by homology with MetaCyc database (JunGeng/Microbiota-D3), a genome-scale metabolic model of Faecalibacterium prausnitzii: 3 reactions and 3 genes.

- glycerone phosphate + NADH-P-OR-NOP + H+ → sn-glycerol 3-phosphate + NAD(P)+ in the system. glycerol-3-phosphate dehydrogenase (EC 1.1.1.94), encoded by WP_035393744.1.
- CTP + 1-acyl-2-hexadecenoyl-sn-glycero-3-phosphate + H+ → CDP-DAG + diphosphate in the system. phosphatidate cytidylyltransferase;CTP:phosphatidate cytidyltransferase;CDP-diacylglycerol synthase (EC 2.7.7.41), encoded by WP_005933875.1.
- Acyl-[acyl-carrier protein] + phosphate ⇌ Acyl carrier protein + Acyl-Phosphates in the system. phosphate acyltransferase, encoded by WP_005935536.1.

Subsystem: CDP-diacylglycerol biosynthesis III